One subsystem of AGORA2 Bacillus cereus BAG1O 3, a genome-scale metabolic model of Bacillus cereus BAG1O 3, version 2.01: 36 reactions and 65 genes.

reaction | equation | compartment | EC | gene rule | PMID
6-phospho-beta-glucosidase | H2O + Salicin 6-phosphate => 2-(Hydroxymethyl)phenol + D-Glucose 6-phosphate | cytosol | 3.2.1.86 | ICA_RS20680 or WP_000145762.1 | -
alpha-D-Glucose 6-phosphate ketol-isomerase | D-Glucose 6-phosphate <=> beta-D-glucose 6-phosphate | cytosol | 5.3.1.9 | ICA_RS19240 or WP_000103664.1 | -
beta-D-Glucose 6-phosphate ketol-isomerase | beta-D-glucose 6-phosphate <=> D-Fructose 6-phosphate | cytosol | 5.3.1.9 | WP_000103664.1 or ICA_RS19240 | -
Phosphofructokinase | ATP + D-Fructose 6-phosphate => ADP + D-Fructose 1,6-bisphosphate + H+ | cytosol | 2.7.1.11 | 1053169.3.298_22.peg | -
Fructose-Bisphosphate Aldolase | D-Fructose 1,6-bisphosphate <=> Dihydroxyacetone phosphate + Glyceraldehyde 3-phosphate | cytosol | 4.1.2.13 | 1053169.3.4397_5.peg | -
Triose-Phosphate Isomerase | Dihydroxyacetone phosphate <=> Glyceraldehyde 3-phosphate | cytosol | 5.3.1.1 | 1053169.3.4181_45.peg | -
glyceraldehyde-3-phosphate dehydrogenase (NADP+) irreversible | Glyceraldehyde 3-phosphate + H2O + NADP+ => 3-Phospho-D-glycerate + 2 H+ + NADPH | cytosol | - | ICA_RS27310 | -
Phosphoglycerate Kinase | 3-Phospho-D-glycerate + ATP <=> 3-Phospho-D-glyceroyl phosphate + ADP | cytosol | 2.7.2.3 | 1053169.3.4182_30.peg | -
Diphosphoglyceromutase | 3-Phospho-D-glyceroyl phosphate <=> 2,3-bisphosphonato-D-glycerate(5-) + H+ | cytosol | 5.4.2.4 | ICA_RS03085 | -
Glyceraldehyde-3-Phosphate Dehydrogenase | Glyceraldehyde 3-phosphate + NAD+ + phosphate <=> 3-Phospho-D-glyceroyl phosphate + H+ + NADH | cytosol | 1.2.1.12, 1.2.1.59 | 1053169.3.4183_11.peg | -
D-Glyceraldehyde-3-phosphate:NADP+ oxidoreductase(phosphorylating) | Glyceraldehyde 3-phosphate + NADP+ + phosphate <=> 3-Phospho-D-glyceroyl phosphate + H+ + NADPH | cytosol | 1.2.1.13, 1.2.1.59 | 1053169.3.315_15.peg or 1053169.3.5578_12.peg | -
Phosphoglycerate Mutase | D-Glycerate 2-phosphate <=> 3-Phospho-D-glycerate | cytosol | 5.4.2.1, 5.4.2.11, 5.4.2.12 | 1053169.3.2528_33.peg or 1053169.3.4180_34.peg | -
Fructose-Bisphosphatase | D-Fructose 1,6-bisphosphate + H2O => D-Fructose 6-phosphate + phosphate | cytosol | 3.1.3.11 | 1053169.3.4033_10.peg or 1053169.3.4395_10.peg | -
Glucose-6-Phosphate Isomerase | D-Glucose 6-phosphate <=> D-Fructose 6-phosphate | cytosol | 5.3.1.9 | 1053169.3.3965_27.peg | -
Phosphoglucomutase | D-Glucose 1-phosphate <=> D-Glucose 6-phosphate | cytosol | 5.4.2.2, 5.4.2.5, 5.4.2.8 | WP_001104220.1 | -
Salicin 6 phosphate glucohydrolase | H2O + Salicin 6-phosphate => 2-(Hydroxymethyl)phenol + beta-D-glucose 6-phosphate | cytosol | 3.2.1.86 | (ICA_RS20680 or WP_000145762.1) or (ICA_RS20680 or WP_000145762.1) | -
Arbutin 6-phosphate glucohydrolase | Arbutin 6-phosphate + H2O => D-Glucose 6-phosphate + Hydroquinone | cytosol | 3.2.1.86 | ICA_RS20680 or WP_000145762.1 | -
Arbutin 6-phosphate glucohydrolase | Arbutin 6-phosphate + H2O => beta-D-glucose 6-phosphate + Hydroquinone | cytosol | 3.2.1.86 | (WP_000145762.1 or ICA_RS20680) or (ICA_RS20680 or WP_000145762.1) | -
alcohol dehydrogenase (ethanol) | Ethanol + NAD+ <=> Acetaldehyde + H+ + NADH | cytosol | 1.1.1.1, 1.1.1.71 | (ICA_RS10945 or WP_001158665.1 or ICA_RS13200 or WP_016512735.1 or ICA_RS02580 or ICA_RS26105) or (ICA_RS02580 or ICA_RS26105 or WP_016512735.1 or ICA_RS10945 or WP_001158665.1 or ICA_RS13200) | -
Aldehyde Dehydrogenase (Acetaldehyde, NAD) | Acetaldehyde + H2O + NAD+ => Acetate + 2 H+ + NADH | cytosol | 1.2.1.3, 1.2.1.5 | WP_043353588.1 or ICA_RS06760 or WP_016512459.1 or WP_000716481.1 or WP_000028384.1 or ICA_RS17870 | -
Acetyl Coenzyme A Synthetase | Acetate + ATP + CoA => Acetyl-CoA + AMP + Diphosphate | cytosol | 6.2.1.1 | ICA_RS01190 | -
pyruvate dehydrogenase (dihydrolipoamide) reversible | S-Acetyldihydrolipoamide + CoA <=> Acetyl-CoA + dihydrolipoamide | cytosol | 2.3.1.12 | ICA_RS04560 or ICA_RS10310 | -
pyruvate dehydrogenase (dihydrolipoamide dehydrogenase) | dihydrolipoamide + NAD+ => H+ + lipoamide + NADH | cytosol | 1.8.1.4 | ICA_RS03600 or ICA_RS04565 or ICA_RS10315 | -
Thiamin diphosphate carboxylase | Acetaldehyde + Thiamine diphosphate <=> Hydroxy ethyl Thiamin diphosphate | cytosol | - | ICA_RS12250 or ICA_RS12250 | -
aldehyde dehydrogenase D glyceraldehyde NAD | D-Glyceraldehyde + H2O + NAD+ => D-glycerate + 2 H+ + NADH | cytosol | - | WP_000028384.1 or ICA_RS17870 or WP_000716481.1 or WP_016512459.1 or ICA_RS06760 or WP_043353588.1 | -
6-phospho-beta-glucosidase | 6-Phospho-beta-D-glucosyl-(1,4)-D-glucose + H2O => D-Glucose 6-phosphate + D-glucose | cytosol | 3.2.1.86 | (WP_000145762.1 or ICA_RS20680) or (WP_000145762.1 or ICA_RS20680) | -
Hexokinase (D-Glucose:ATP) | ATP + D-glucose => ADP + D-Glucose 6-phosphate + H+ | cytosol | 2.7.1.1, 2.7.1.2 | WP_000391701.1 or ICA_RS03105 | -
Enolase | D-Glycerate 2-phosphate <=> H2O + Phosphoenolpyruvate | cytosol | 4.2.1.11 | 1053169.3.4179_3.peg | -
Pyruvate Kinase | ADP + H+ + Phosphoenolpyruvate => ATP + Pyruvate | cytosol | 2.7.1.40 | 1053169.3.1625_36.peg or 1053169.3.299_36.peg | -
L-Lactate Dehydrogenase | L-lactate + NAD+ <=> H+ + NADH + Pyruvate | cytosol | 1.1.1.27 | (WP_000715322.1 or ICA_RS00095 or WP_016513588.1 or ICA_RS14960 or ICA_RS26045 or WP_000820647.1 or ICA_RS19740 or WP_000715346.1) or (WP_000715346.1 or WP_000820647.1 or ICA_RS19740 or ICA_RS14960 or ICA_RS26045 or WP_016513588.1 or ICA_RS00095 or WP_000715322.1) | -
phosphoenolpyruvate synthase | ATP + H2O + Pyruvate => AMP + 2 H+ + Phosphoenolpyruvate + phosphate | cytosol | 2.7.9.2 | ICA_RS08775 | -
fructose-1-phosphate kinase | ATP + D-Fructose 1-phosphate => ADP + D-Fructose 1,6-bisphosphate + H+ | cytosol | 2.7.1.56 | (ICA_RS05990 or WP_016512431.1) and unknown gene | -
glucose-1-phosphate adenylyltransferase | ATP + D-Glucose 1-phosphate + H+ => ADP alpha-D-glucoside(2-) + Diphosphate | cytosol | 2.7.7.27 | (WP_000057604.1 or WP_000504162.1 or ICA_RS00115) and ICA_RS00120 | -
ATPD-glucose 6-phosphotransferase | ATP + beta D-glucose => ADP + beta-D-glucose 6-phosphate + H+ | cytosol | 2.7.1.1 | WP_000391701.1 or ICA_RS03105 | -
3-Phospho-D-erythronate hydro-lyase | 3-Phospho-D-erythronate <=> H2O + Phosphoenol-4-deoxy-3-tetrulosonate | cytosol | - | WP_016512192.1 or ICA_RS00195 | -
Phosphofructokinase | ATP + D-Tagatose 6-phosphate => ADP + H+ + D-Tagatose 1,6-biphosphate | cytosol | 2.7.1.11 | (unknown gene and (ICA_RS05990 or WP_016512431.1)) or ICA_RS01500 or (ICA_RS22185 or ICA_RS22190 or WP_000148218.1) or WP_002084123.1 | -

Subsystem: Glycolysis/gluconeogenesis